Carbon metabolism - Corynebacterium riegelii
KEGG pathway crie01200
Organism: Corynebacterium riegelii (Prokaryotes > Bacteria > Actinomycetota > Corynebacterium)
Derived from the reference map by orthology, which does not show that the pathway is active here.
Only part of this genome's gene assignments is listed here.
Class: Pathway map

Carbon metabolism is the most basic aspect of life. This map presents an overall view of central carbon metabolism, where the number of carbons is shown for each compound denoted by a circle, excluding a cofactor (CoA, CoM, THF, or THMPT) that is replaced by an asterisk. The map contains carbon utilization pathways of glycolysis (map00010), pentose phosphate pathway (map00030), and citrate cycle (map00020), and six known carbon fixation pathways (map00710 and map00720) as well as some pathways of methane metabolism (map00680). The six carbon fixation pathways are: (1) reductive pentose phosphate cycle (Calvin cycle) in plants and cyanobacteria that perform oxygenic photosynthesis, (2) reductive citrate cycle in photosynthetic green sulfur bacteria and some chemolithoautotrophs, (3) 3-hydroxypropionate bi-cycle in photosynthetic green nonsulfur bacteria, two variants of 4-hydroxybutyrate pathways in Crenarchaeota called (4) hydroxypropionate-hydroxybutyrate cycle and (5) dicarboxylate-hydroxybutyrate cycle, and (6) reductive acetyl-CoA pathway in methanogenic bacteria.

[Glycolysis (Embden-Meyerhof pathway), glucose => pyruvate (module M00001, complete in this genome)]
Step 1: alpha-D-Glucose => alpha-D-Glucose 6-phosphate. ATP + alpha-D-Glucose <=> ADP + alpha-D-Glucose 6-phosphate (R01786, EC 2.7.1.2). Catalysed by glucokinase: AK829_01465. Alternatively: Polyphosphate + alpha-D-Glucose <=> Polyphosphate + alpha-D-Glucose 6-phosphate (R02189, EC 2.7.1.63). Catalysed by polyphosphate glucokinase: AK829_02645.
Step 2: alpha-D-Glucose 6-phosphate <=> D-Fructose 6-phosphate (R13199, EC 5.3.1.9). Catalysed by glucose-6-phosphate isomerase: AK829_06070.
Step 3: D-Fructose 6-phosphate => D-Fructose 1,6-bisphosphate. ATP + D-Fructose 6-phosphate <=> ADP + D-Fructose 1,6-bisphosphate (R00756, EC 2.7.1.11). Catalysed by ATP-dependent phosphofructokinase / diphosphate-dependent phosphofructokinase: AK829_04395.
Step 4: D-Fructose 1,6-bisphosphate <=> Glycerone phosphate + D-Glyceraldehyde 3-phosphate (R01068, EC 4.1.2.13). Catalysed by fructose-bisphosphate aldolase, class II: AK829_11375.
Step 5: Glycerone phosphate <=> D-Glyceraldehyde 3-phosphate. D-Glyceraldehyde 3-phosphate <=> Glycerone phosphate (R01015, EC 5.3.1.1). Catalysed by triosephosphate isomerase (TIM): AK829_03155.
Step 6: D-Glyceraldehyde 3-phosphate <=> 3-Phospho-D-glyceroyl phosphate. D-Glyceraldehyde 3-phosphate + Orthophosphate + NAD+ <=> 3-Phospho-D-glyceroyl phosphate + NADH + H+ (R01061, EC 1.2.1.12). Catalysed by glyceraldehyde 3-phosphate dehydrogenase (phosphorylating): AK829_03145, AK829_05755.
Step 7: 3-Phospho-D-glyceroyl phosphate <=> 3-Phospho-D-glycerate. ATP + 3-Phospho-D-glycerate <=> ADP + 3-Phospho-D-glyceroyl phosphate (R01512, EC 2.7.2.3). Catalysed by phosphoglycerate kinase: pgk (AK829_03150).
Step 8: 3-Phospho-D-glycerate <=> 2-Phospho-D-glycerate. 2-Phospho-D-glycerate <=> 3-Phospho-D-glycerate (R01518, EC 5.4.2.11). Catalysed by 2,3-bisphosphoglycerate-dependent phosphoglycerate mutase: gpmA (AK829_08770).
Step 9: 2-Phospho-D-glycerate <=> Phosphoenolpyruvate. 2-Phospho-D-glycerate <=> Phosphoenolpyruvate + H2O (R00658, EC 4.2.1.11). Catalysed by enolase 1/2/3: eno (AK829_00820).
Step 10: Phosphoenolpyruvate => Pyruvate. ATP + Pyruvate <=> ADP + Phosphoenolpyruvate (R00200, EC 2.7.1.40). Catalysed by pyruvate kinase: AK829_01855.

[Citrate cycle (TCA cycle, Krebs cycle) (module M00009, complete in this genome)]
Step 1: Acetyl-CoA + Oxaloacetate <=> Citrate. Citrate + CoA <=> Acetyl-CoA + H2O + Oxaloacetate (R00351, EC 2.3.3.1, 2.3.3.5). Catalysed by citrate synthase: AK829_06230; 2-methylcitrate synthase: AK829_07335.
Step 2: Citrate => Isocitrate. Citrate <=> cis-Aconitate + H2O (R01325, EC 4.2.1.3). Catalysed by aconitate hydratase: acnA (AK829_03315). Then: Isocitrate <=> cis-Aconitate + H2O (R01900, EC 4.2.1.3). Catalysed by aconitate hydratase: acnA. Alternatively: Citrate <=> Isocitrate (R01324, EC 4.2.1.3). Catalysed by aconitate hydratase: acnA.
Step 3: Isocitrate => 2-Oxoglutarate. Isocitrate + NADP+ <=> Oxalosuccinate + NADPH + H+ (R01899, EC 1.1.1.42). Catalysed by isocitrate dehydrogenase: AK829_07460. Then: Oxalosuccinate <=> 2-Oxoglutarate + CO2 (R00268, EC 1.1.1.42). Catalysed by isocitrate dehydrogenase: AK829_07460. Alternatively: Isocitrate + NADP+ <=> 2-Oxoglutarate + CO2 + NADPH + H+ (R00267, EC 1.1.1.42). Catalysed by isocitrate dehydrogenase: AK829_07460.
Step 4: 2-Oxoglutarate + Enzyme N6-(lipoyl)lysine => [Dihydrolipoyllysine-residue succinyltransferase] S-succinyldihydrolipoyllysine. 2-Oxoglutarate + Thiamin diphosphate <=> 3-Carboxy-1-hydroxypropyl-ThPP + CO2 (R00621, EC 1.2.4.2). Catalysed by multifunctional 2-oxoglutarate metabolism enzyme: kgd (AK829_04945). Then: 3-Carboxy-1-hydroxypropyl-ThPP + Enzyme N6-(lipoyl)lysine <=> [Dihydrolipoyllysine-residue succinyltransferase] S-succinyldihydrolipoyllysine + Thiamin diphosphate (R03316, EC 1.2.4.2). Catalysed by multifunctional 2-oxoglutarate metabolism enzyme: kgd. Alternatively: 2-Oxoglutarate + Enzyme N6-(lipoyl)lysine <=> [Dihydrolipoyllysine-residue succinyltransferase] S-succinyldihydrolipoyllysine + CO2 (R01700, EC 1.2.4.2). Catalysed by multifunctional 2-oxoglutarate metabolism enzyme: kgd.
Step 5: [Dihydrolipoyllysine-residue succinyltransferase] S-succinyldihydrolipoyllysine => Succinyl-CoA + Enzyme N6-(dihydrolipoyl)lysine. Succinyl-CoA + Enzyme N6-(dihydrolipoyl)lysine <=> CoA + [Dihydrolipoyllysine-residue succinyltransferase] S-succinyldihydrolipoyllysine (R02570, EC 2.3.1.61). Catalysed by multifunctional 2-oxoglutarate metabolism enzyme: kgd.
Step 6: Enzyme N6-(dihydrolipoyl)lysine => Enzyme N6-(lipoyl)lysine. Enzyme N6-(dihydrolipoyl)lysine + NAD+ <=> Enzyme N6-(lipoyl)lysine + NADH + H+ (R07618, EC 1.8.1.4). Catalysed by dihydrolipoyl dehydrogenase: AK829_08860.
Step 7: Succinyl-CoA <=> Succinate. Succinyl-CoA + Acetate <=> Acetyl-CoA + Succinate (R10343, EC 2.8.3.18). Catalysed by succinyl-CoA:acetate CoA-transferase: AK829_12020.
Step 8: Succinate <=> Fumarate. Quinone + Succinate <=> Hydroquinone + Fumarate (R02164, EC 1.3.5.1). Catalysed by succinate dehydrogenase flavoprotein subunit: sdhA (AK829_08845); succinate dehydrogenase iron-sulfur subunit: AK829_08840; succinate dehydrogenase cytochrome b subunit: AK829_08850.
Step 9: Fumarate <=> (S)-Malate. (S)-Malate <=> Fumarate + H2O (R01082, EC 4.2.1.2). Catalysed by fumarate hydratase, class II: aspA (AK829_05505).
Step 10: (S)-Malate => Oxaloacetate. (S)-Malate + NAD+ <=> Oxaloacetate + NADH + H+ (R00342, EC 1.1.1.37). Catalysed by malate dehydrogenase: AK829_00400. Alternatively: (S)-Malate + Quinone <=> Oxaloacetate + Hydroquinone (R00361, EC 1.1.5.4). Catalysed by malate dehydrogenase (quinone): AK829_02145.

[Methylcitrate cycle (module M00982, complete in this genome)]
Step 1: Oxaloacetate + Propanoyl-CoA <=> 2-Methylcitrate. 2-Methylcitrate + CoA <=> Propanoyl-CoA + Oxaloacetate + H2O (R00931, EC 2.3.3.5). Catalysed by 2-methylcitrate synthase: AK829_07335.
Step 2: 2-Methylcitrate => 2-Methyl-trans-aconitate. Reaction R11263.
Step 3: 2-Methyl-trans-aconitate => (Z)-But-2-ene-1,2,3-tricarboxylate. Reaction R11264.
Alternative to steps 2-3: 2-Methylcitrate => (Z)-But-2-ene-1,2,3-tricarboxylate. 2-Methylcitrate <=> (Z)-But-2-ene-1,2,3-tricarboxylate + H2O (R04424, EC 4.2.1.79). Catalysed by 2-methylcitrate dehydratase: AK829_07345.
Step 4: (Z)-But-2-ene-1,2,3-tricarboxylate <=> (2S,3R)-3-Hydroxybutane-1,2,3-tricarboxylate. (2S,3R)-3-Hydroxybutane-1,2,3-tricarboxylate <=> (Z)-But-2-ene-1,2,3-tricarboxylate + H2O (R04425, EC 4.2.1.99). Catalysed by aconitate hydratase A / 2-methylisocitrate dehydratase: acnA.
Step 5: (2S,3R)-3-Hydroxybutane-1,2,3-tricarboxylate <=> Succinate. (2S,3R)-3-Hydroxybutane-1,2,3-tricarboxylate <=> Pyruvate + Succinate (R00409, EC 4.1.3.30). Catalysed by methylisocitrate lyase: AK829_07340.
Step 6: Succinate <=> Fumarate. Reaction R02164 (sdhA, AK829_08840, AK829_08850), as in step 8 of module M00009.
Step 7: Fumarate <=> (S)-Malate. Reaction R01082 (aspA), as in step 9 of module M00009.
Step 8: (S)-Malate => Oxaloacetate. Reaction R00342 (AK829_00400), as in step 10 of module M00009. Alternatively: Reaction R00361 (AK829_02145), as in step 10 of module M00009.

[Pentose phosphate pathway, oxidative phase, glucose-6P => ribulose-5P (module M00006, complete in this genome)]
Step 1: beta-D-Glucose 6-phosphate => D-Glucono-1,5-lactone 6-phosphate. beta-D-Glucose 6-phosphate + NADP+ <=> D-Glucono-1,5-lactone 6-phosphate + NADPH + H+ (R02736, EC 1.1.1.363, 1.1.1.49). Catalysed by glucose-6-phosphate 1-dehydrogenase: AK829_03175. Alternatively: beta-D-Glucose 6-phosphate + NAD+ <=> D-Glucono-1,5-lactone 6-phosphate + NADH + H+ (R10907, EC 1.1.1.363). Catalysed by glucose-6-phosphate 1-dehydrogenase: AK829_03175.
Step 2: D-Glucono-1,5-lactone 6-phosphate => 6-Phospho-D-gluconate. D-Glucono-1,5-lactone 6-phosphate + H2O <=> 6-Phospho-D-gluconate (R02035, EC 3.1.1.31). Catalysed by 6-phosphogluconolactonase: AK829_03165.
Step 3: 6-Phospho-D-gluconate => D-Ribulose 5-phosphate. 6-Phospho-D-gluconate + NADP+ <=> D-Ribulose 5-phosphate + CO2 + NADPH + H+ (R01528, EC 1.1.1.44). Catalysed by 6-phosphogluconate dehydrogenase: AK829_03660. Alternatively: 6-Phospho-D-gluconate + NAD+ <=> D-Ribulose 5-phosphate + CO2 + NADH + H+ (R10221, EC 1.1.1.343). Catalysed by 6-phosphogluconate dehydrogenase: AK829_03660.

[Glycine cleavage system (module M00621, complete in this genome)]
Step 1: Glycine + Lipoylprotein <=> [Protein]-S8-aminomethyldihydrolipoyllysine + CO2 (R03425, EC 1.4.4.2). Catalysed by glycine cleavage system P protein (glycine dehydrogenase): AK829_01360.
Step 2: [Protein]-S8-aminomethyldihydrolipoyllysine + Tetrahydrofolate <=> Dihydrolipoylprotein + 5,10-Methylenetetrahydrofolate + Ammonia (R04125, EC 2.1.2.10). Catalysed by glycine cleavage system T protein (aminomethyltransferase): AK829_01355.
Step 3: Dihydrolipoylprotein => Lipoylprotein. Dihydrolipoylprotein + NAD+ <=> Lipoylprotein + NADH + H+ (R03815, EC 1.8.1.4). Catalysed by dihydrolipoyl dehydrogenase: AK829_08860.
Step 4: From the substrate of step 2: Glycine + Tetrahydrofolate => Ammonia + 5,10-Methylenetetrahydrofolate. Glycine + Tetrahydrofolate + NAD+ <=> 5,10-Methylenetetrahydrofolate + Ammonia + CO2 + NADH + H+ (R01221, EC 1.4.1.27). Catalysed by glycine cleavage system P protein (glycine dehydrogenase): AK829_01360; dihydrolipoyl dehydrogenase: AK829_08860; glycine cleavage system T protein (aminomethyltransferase): AK829_01355; glycine cleavage system H protein: AK829_01350.

[Serine biosynthesis, glycerate-3P => serine (module M00020, complete in this genome)]
Step 1: 3-Phospho-D-glycerate => 3-Phosphonooxypyruvate. 3-Phospho-D-glycerate + NAD+ <=> 3-Phosphonooxypyruvate + NADH + H+ (R01513, EC 1.1.1.95). Catalysed by D-3-phosphoglycerate dehydrogenase / 2-oxoglutarate reductase: AK829_04305.
Step 2: 3-Phosphonooxypyruvate => O-Phospho-L-serine. O-Phospho-L-serine + 2-Oxoglutarate <=> 3-Phosphonooxypyruvate + L-Glutamate (R04173, EC 2.6.1.52). Catalysed by phosphoserine aminotransferase: AK829_06235.
Step 3: O-Phospho-L-serine => L-Serine. O-Phospho-L-serine + H2O <=> L-Serine + Orthophosphate (R00582, EC 3.1.3.3). Catalysed by phosphoserine phosphatase: AK829_00110.

[Cysteine biosynthesis, serine => cysteine (module M00021, complete in this genome)]
Step 1: L-Serine => O-Acetyl-L-serine. L-Serine + Acetyl-CoA <=> O-Acetyl-L-serine + CoA (R00586, EC 2.3.1.30). Catalysed by serine O-acetyltransferase: AK829_12070.
Step 2: O-Acetyl-L-serine + Hydrogen sulfide => L-Cysteine. O-Acetyl-L-serine + Hydrogen sulfide <=> L-Cysteine + Acetate (R00897, EC 2.5.1.47). Catalysed by cysteine synthase: AK829_12075.

[Phosphate acetyltransferase-acetate kinase pathway, acetyl-CoA => acetate (module M00579, complete in this genome)]
Step 1: Acetyl-CoA <=> Acetyl phosphate. Acetyl-CoA + Orthophosphate <=> CoA + Acetyl phosphate (R00230, EC 2.3.1.8). Catalysed by phosphate acetyltransferase: AK829_11460.
Step 2: Acetyl phosphate <=> Acetate. ATP + Acetate <=> ADP + Acetyl phosphate (R00315, EC 2.7.2.1). Catalysed by acetate kinase: AK829_11465.

[Pentose phosphate pathway (Pentose phosphate cycle) (module M00004, partly present)]
Step 1: beta-D-Glucose 6-phosphate => D-Glucono-1,5-lactone 6-phosphate. Reaction R02736 (AK829_03175), as in step 1 of module M00006. Alternatively: Reaction R10907 (AK829_03175), as in step 1 of module M00006.
Step 2: D-Glucono-1,5-lactone 6-phosphate => 6-Phospho-D-gluconate. Reaction R02035 (AK829_03165), as in step 2 of module M00006.
Step 3: 6-Phospho-D-gluconate => D-Ribulose 5-phosphate. Reaction R01528 (AK829_03660), as in step 3 of module M00006. Alternatively: Reaction R10221 (AK829_03660), as in step 3 of module M00006.
Step 4: D-Ribulose 5-phosphate <=> D-Xylulose 5-phosphate (R01529, EC 5.1.3.1). Catalysed by ribulose-phosphate 3-epimerase: AK829_03095.
Step 5: From the product of step 3: D-Ribulose 5-phosphate <=> D-Ribose 5-phosphate. D-Ribose 5-phosphate <=> D-Ribulose 5-phosphate (R01056, EC 5.3.1.6). Catalysed by ribose 5-phosphate isomerase B: AK829_00330.
Step 6: D-Ribose 5-phosphate + D-Xylulose 5-phosphate <=> Sedoheptulose 7-phosphate + D-Glyceraldehyde 3-phosphate. Reaction R01641.
Step 7: Sedoheptulose 7-phosphate + D-Glyceraldehyde 3-phosphate <=> D-Erythrose 4-phosphate + D-Fructose 6-phosphate (R08575, EC 2.2.1.2). Catalysed by transaldolase: AK829_03180.
Step 8: D-Erythrose 4-phosphate + D-Xylulose 5-phosphate <=> D-Fructose 6-phosphate + D-Glyceraldehyde 3-phosphate. Reaction R01067.
Step 9: D-Fructose 6-phosphate <=> alpha-D-Glucose 6-phosphate. Reaction R13199 (AK829_06070), as in step 2 of module M00001.
Step 10: alpha-D-Glucose 6-phosphate <=> beta-D-Glucose 6-phosphate (R02739, EC 5.3.1.9). Catalysed by glucose-6-phosphate isomerase: AK829_06070.

[Reductive pentose phosphate cycle (Calvin cycle) (module M00165, partly present)]
Step 1: CO2 + D-Ribulose 1,5-bisphosphate => 3-Phospho-D-glycerate. Reaction R00024.
Step 2: 3-Phospho-D-glycerate <=> 3-Phospho-D-glyceroyl phosphate. Reaction R01512 (pgk), as in step 7 of module M00001.
Step 3: 3-Phospho-D-glyceroyl phosphate <=> D-Glyceraldehyde 3-phosphate. Reaction R01061 (AK829_03145, AK829_05755), as in step 6 of module M00001.
Step 4: D-Glyceraldehyde 3-phosphate <=> Glycerone phosphate. Reaction R01015 (AK829_03155), as in step 5 of module M00001.
Step 5: D-Glyceraldehyde 3-phosphate + Glycerone phosphate <=> D-Fructose 1,6-bisphosphate. Reaction R01068 (AK829_11375), as in step 4 of module M00001.
Step 6: D-Fructose 1,6-bisphosphate => D-Fructose 6-phosphate. D-Fructose 1,6-bisphosphate + H2O <=> D-Fructose 6-phosphate + Orthophosphate (R00762, EC 3.1.3.11). Catalysed by fructose-1,6-bisphosphatase II: glpX (AK829_05495).
Step 7: D-Fructose 6-phosphate + D-Glyceraldehyde 3-phosphate <=> D-Erythrose 4-phosphate + D-Xylulose 5-phosphate. Reaction R01067.
Step 8: D-Erythrose 4-phosphate + Glycerone phosphate => Sedoheptulose 1,7-bisphosphate. Sedoheptulose 1,7-bisphosphate <=> Glycerone phosphate + D-Erythrose 4-phosphate (R01829, EC 4.1.2.13). Catalysed by fructose-bisphosphate aldolase, class II: AK829_11375.
Step 9: From the product of step 7: D-Erythrose 4-phosphate + D-Fructose 6-phosphate <=> Sedoheptulose 7-phosphate + D-Glyceraldehyde 3-phosphate. Reaction R08575 (AK829_03180), as in step 7 of module M00004.
Step 10: From the product of step 8: Sedoheptulose 1,7-bisphosphate => Sedoheptulose 7-phosphate. Reaction R01845.
Step 11: Sedoheptulose 7-phosphate + D-Glyceraldehyde 3-phosphate <=> D-Ribose 5-phosphate + D-Xylulose 5-phosphate. Reaction R01641.
Step 12: D-Ribose 5-phosphate <=> D-Ribulose 5-phosphate. Reaction R01056 (AK829_00330), as in step 5 of module M00004.
Step 13: From the product of step 11: D-Xylulose 5-phosphate <=> D-Ribulose 5-phosphate. Reaction R01529 (AK829_03095), as in step 4 of module M00004.
Step 14: D-Ribulose 5-phosphate => D-Ribulose 1,5-bisphosphate. Reaction R01523.

[Further reactions]
Acetyl-CoA => Malonyl-CoA. ATP + Acetyl-CoA + HCO3- <=> ADP + Orthophosphate + Malonyl-CoA (R00742, EC 6.4.1.2). Catalysed by acetyl-CoA/propionyl-CoA/long-chain acyl-CoA carboxylase, biotin carboxylase, biotin carboxyl carrier protein: AK829_07290, AK829_07425.
Propanoyl-CoA => (S)-Methylmalonyl-CoA. ATP + Propanoyl-CoA + HCO3- <=> ADP + Orthophosphate + (S)-Methylmalonyl-CoA (R01859, EC 6.4.1.3). Catalysed by acetyl-CoA/propionyl-CoA/long-chain acyl-CoA carboxylase, biotin carboxylase, biotin carboxyl carrier protein: AK829_07290, AK829_07425; propionyl-CoA/long-chain acyl-CoA carboxylase carboxyl transferase subunit: AK829_07240, AK829_07415.
Acetoacetyl-CoA <=> Acetyl-CoA. 2 Acetyl-CoA <=> CoA + Acetoacetyl-CoA (R00238, EC 2.3.1.9). Catalysed by acetyl-CoA C-acetyltransferase: AK829_10800.
Phosphoenolpyruvate => Oxaloacetate. Orthophosphate + Oxaloacetate <=> H2O + Phosphoenolpyruvate + CO2 (R00345, EC 4.1.1.31). Catalysed by phosphoenolpyruvate carboxylase: AK829_07470.
Pyruvate => Oxaloacetate. ATP + Pyruvate + HCO3- <=> ADP + Orthophosphate + Oxaloacetate (R00344, EC 6.4.1.1). Catalysed by pyruvate carboxylase: AK829_07330.
Hydrogen peroxide => Oxygen. 2 Hydrogen peroxide <=> Oxygen + 2 H2O (R00009, EC 1.11.1.6). Catalysed by catalase: AK829_09170.
Glycine => L-Serine. 5,10-Methylenetetrahydrofolate + Glycine + H2O <=> Tetrahydrofolate + L-Serine (R00945, EC 2.1.2.1). Catalysed by glycine hydroxymethyltransferase: AK829_05545.
Acetate => Acetyl-CoA. ATP + Acetate + CoA <=> AMP + Diphosphate + Acetyl-CoA (R00235, EC 6.2.1.1). Catalysed by acetyl-CoA synthetase: AK829_03515.
Formate + Tetrahydrofolate => 10-Formyltetrahydrofolate. Tetrahydrofolate + Formate + ATP <=> ADP + Orthophosphate + 10-Formyltetrahydrofolate (R00943, EC 6.3.4.3). Catalysed by formate--tetrahydrofolate ligase: AK829_03435.
10-Formyltetrahydrofolate => 5,10-Methenyltetrahydrofolate. 5,10-Methenyltetrahydrofolate + H2O <=> 10-Formyltetrahydrofolate + H+ (R01655, EC 3.5.4.9). Catalysed by methylenetetrahydrofolate dehydrogenase (NADP+) / methenyltetrahydrofolate cyclohydrolase: AK829_07490.
5,10-Methenyltetrahydrofolate => 5,10-Methylenetetrahydrofolate. 5,10-Methylenetetrahydrofolate + NADP+ <=> 5,10-Methenyltetrahydrofolate + NADPH (R01220, EC 1.5.1.5). Catalysed by methylenetetrahydrofolate dehydrogenase (NADP+) / methenyltetrahydrofolate cyclohydrolase: AK829_07490.
5,10-Methylenetetrahydrofolate => 5-Methyltetrahydrofolate. 5-Methyltetrahydrofolate + NAD+ <=> 5,10-Methylenetetrahydrofolate + NADH + H+ (R07168, EC 1.5.1.54). Catalysed by methylenetetrahydrofolate reductase (NADH): AK829_09760.
3-Oxopropanoate => Acetyl-CoA. 3-Oxopropanoate + CoA + NAD+ <=> Acetyl-CoA + CO2 + NADH + H+ (R00705, EC 1.2.1.18, 1.2.1.27). Catalysed by malonate-semialdehyde dehydrogenase (acetylating) / methylmalonate-semialdehyde dehydrogenase: AK829_03490.
3-Oxopropanoate => Acetyl-CoA. 3-Oxopropanoate + CoA + NADP+ <=> Acetyl-CoA + CO2 + NADPH + H+ (R00706, EC 1.2.1.18). Catalysed by malonate-semialdehyde dehydrogenase (acetylating) / methylmalonate-semialdehyde dehydrogenase: AK829_03490.
D-Ribose 5-phosphate <=> 5-Phospho-alpha-D-ribose 1-diphosphate. ATP + D-Ribose 5-phosphate <=> AMP + 5-Phospho-alpha-D-ribose 1-diphosphate (R01049, EC 2.7.6.1). Catalysed by ribose-phosphate pyrophosphokinase: AK829_05640.
Pyruvate => Acetyl-CoA. Pyruvate + CoA + NAD+ <=> Acetyl-CoA + CO2 + NADH + H+ (R00209, EC 1.2.1.104). Catalysed by pyruvate dehydrogenase E1 component: AK829_01095; dihydrolipoyl dehydrogenase: AK829_08860; pyruvate dehydrogenase E2 component (dihydrolipoyllysine-residue acetyltransferase): AK829_01365.
2-Oxoglutarate => Succinyl-CoA. 2-Oxoglutarate + CoA + NAD+ <=> Succinyl-CoA + CO2 + NADH + H+ (R08549, EC 1.2.1.105). Catalysed by dihydrolipoyl dehydrogenase: AK829_08860; multifunctional 2-oxoglutarate metabolism enzyme: kgd.
alpha-D-Glucose 6-phosphate <=> beta-D-Fructose 6-phosphate (R02740, EC 5.3.1.9). Catalysed by glucose-6-phosphate isomerase: AK829_06070.
L-Serine => Ammonia + Pyruvate. L-Serine <=> Pyruvate + Ammonia (R00220, EC 4.3.1.17, 4.3.1.19). Catalysed by L-serine dehydratase: AK829_02880; threonine dehydratase: AK829_01725.
Formate => CO2. Formate + NAD+ <=> H+ + CO2 + NADH (R00519, EC 1.17.1.9). Catalysed by formate dehydrogenase major subunit: AK829_05190, AK829_05195.
Formamide => Formate + Ammonia. Formamide + H2O <=> Formate + Ammonia (R00524, EC 3.5.1.49). Catalysed by formamidase: AK829_00695.

[Modules complete in this genome]
Serine biosynthesis, glycerate-3P => serine (M00020)
Cysteine biosynthesis, serine => cysteine (M00021)
Citrate cycle, first carbon oxidation, oxaloacetate => 2-oxoglutarate (M00010)
Citrate cycle, second carbon oxidation, 2-oxoglutarate => oxaloacetate (M00011)
Glycolysis, core module involving three-carbon compounds (M00002)
PRPP biosynthesis, ribose-5P => PRPP (M00005)
Pentose phosphate pathway, oxidative phase, glucose-6P => ribulose-5P (M00006)
Glycolysis (Embden-Meyerhof pathway), glucose => pyruvate (M00001)
Citrate cycle (TCA cycle, Krebs cycle) (M00009)
Glycine cleavage system (M00621)
Phosphate acetyltransferase-acetate kinase pathway, acetyl-CoA => acetate (M00579)
CAM (Crassulacean acid metabolism), dark (M00168)
Pyruvate oxidation, pyruvate => acetyl-CoA (M00307)
Methylcitrate cycle (M00982)
